One subsystem of Plasmodium cynomolgi strain B_GCF_000321355.1.seed (wupeng1998/PEAR), a genome-scale metabolic model of Plasmodium cynomolgi strain B: 7 reactions and 3 genes.
The model file names no subsystems; reactions are grouped by the subsystem or pathway that their identifiers have in BiGG, VMH, KEGG or MetaCyc, so a group may be only a fragment of its pathway.

- L-Glutamine + Chorismate ⇌ L-Glutamate + ADC in the cytosol. chorismate:L-glutamine aminotransferase (EC 2.6.1.85), encoded by XP_004221745.1.
- ATP + L-Glutamate + Dihydropteroate → ADP + Phosphate + H+ + Dihydrofolate in the cytosol. 7,8-dihydropteroate:L-glutamate ligase (ADP-forming) (EC 6.3.2.12, 6.3.2.17), encoded by XP_004223761.1 and XP_004223761.1.
- ATP + L-Glutamate + Tetrahydrofolate → ADP + Phosphate + H+ + THF-L-glutamate in the cytosol. Tetrahydrofolate:L-glutamate gamma-ligase (ADP-forming) (EC 6.3.2.17), encoded by XP_004223761.1.
- ADC → Pyruvate + H+ + ABEE in the cytosol. 4-amino-4-deoxychorismate pyruvate-lyase (EC 4.1.3.38), no gene assigned.
- ABEE + 2-Amino-4-hydroxy-6-hydroxymethyl-7-8-dihydropteridinediphosphate → PPi + H+ + Dihydropteroate in the cytosol. 2-amino-4-hydroxy-6-hydroxymethyl-7,8-dihydropteridine-diphosphate:4-aminobenzoate 2-amino-4-hydroxydihydropteridine-6-methenyltransferase (EC 2.5.1.15), encoded by XP_004224893.1.
- ABEE + 6-hydroxymethyl dihydropterin ⇌ H2O + Dihydropteroate in the cytosol. 2-amino-4-hydroxy-6-hydroxymethyl-7,8-dihydropteridine:4-aminobenzoate 2-amino-4-hydroxydihydropteridine-6-methenyltransferase (EC 2.5.1.15), encoded by XP_004224893.1.
- Dihydroneopterin → Glycolaldehyde + 6-hydroxymethyl dihydropterin in the cytosol. 2-amino-4-hydroxy-6-(D-erythro-1,2,3-trihydroxypropyl)-7,8-dihydropteridine glycolaldehyde-lyase (EC 4.1.2.25), no gene assigned.

Subsystem: Folate biosynthesis